One subsystem of AGORA2 Campylobacter jejuni subsp jejuni 1336, a genome-scale metabolic model of Campylobacter jejuni subsp jejuni 1336, version 2.01: 9 reactions and 6 genes.

- 2-Deoxy-5-hydroxymethylcytidine-5-diphosphate + ATP <=> 2-Deoxy-5-hydroxymethylcytidine-5-triphosphate + ADP in the cytosol. ATP:2-deoxy-5-hydroxymethylcytidine-5-diphosphate phosphotransferase, encoded by WP_002854376.1.
- Cytidine + H2O + H+ => Ammonium + Uridine in the cytosol. Cytidine Deaminase (EC 3.5.4.5), encoded by C1336_RS04215. Rhea 16072; KEGG R01878; MetaNetX MNXR97039.
- Deoxycytidine + H2O + H+ => Deoxyuridine + Ammonium in the cytosol. Deoxycytidine Deaminase (EC 3.5.4.5), encoded by C1336_RS04215. Rhea 13436; KEGG R02485; MetaNetX MNXR97207.
- 5,6-dihydrouracil + H2O => N-carbamoyl-beta-alaninate + H+ in the cytosol. Dihydropyrimidinase (5, 6-Dihydrouracil) (EC 3.5.2.2), encoded by C1336_RS06710. Rhea 16124; KEGG R02269; MetaNetX MNXR97432.
- dUTP + H2O => dUMP + H+ + Diphosphate in the cytosol. DUTP Diphosphatase (EC 3.6.1.-, 3.6.1.23, 3.6.1.9), encoded by C1336_RS07085. Rhea 10251; KEGG R02100; MetaNetX MNXR97822.
- dUMP + H2O => Deoxyuridine + phosphate in the cytosol. 5-Nucleotidase (dUMP) (EC 3.1.3.5, 3.1.3.89), encoded by C1336_RS06720. Rhea 29358; KEGG R02102; MetaNetX MNXR102028.
- 5,6-dihydrouracil + NAD+ => H+ + NADH + uracil in the cytosol. 5, 6-Dihydrouracil:NAD+ Oxidoreductase (EC 1.3.1.1), encoded by WP_002860956.1. MetaNetX MNXR5810.
- H+ + NADH + Thymine => 5,6-dihydrothymine + NAD+ in the cytosol. 5, 6-Dihydrothymine:NAD+ Oxidoreductase (EC 1.3.1.1), encoded by WP_002860956.1. KEGG R01414; MetaNetX MNXR105323.
- 5,6-dihydrothymine + H2O => 3-Ureidoisobutyrate + H+ in the cytosol. Dihydropyrimidinase (Dihydrothymine) (EC 3.5.2.2), encoded by C1336_RS06710. MetaNetX MNXR97433.

Subsystem: Pyrimidine catabolism